One subsystem of model_iRV930 (hongzhonglu/AlphaGEM), a genome-scale metabolic model of an organism or community that the file does not name: 10 reactions and 6 genes.

1. L-Tryptophan+Oxygen=>L-Formylkynurenine, EC 1.13.11.11, 1.13.11.52
   L-Tryptophan + Oxygen -> L-Formylkynurenine  (CYTOPLASM)
   Genes: CAALFM_C500800CA
   KEGG R00678

2. L-Formylkynurenine+H2O<=>Formate+L-Kynurenine, EC 3.5.1.9
   H2O + L-Formylkynurenine <-> L-Kynurenine + Formate  (CYTOPLASM)
   Genes: BNA7
   KEGG R01959

3. Formylanthranilate+H2O<=>Formate+Anthranilate, EC 3.5.1.9
   Formylanthranilate + H2O <-> Formate + Anthranilate  (CYTOPLASM)
   Genes: BNA7
   KEGG R00988

4. L-Kynurenine+H2O<=>Anthranilate+L-Alanine, EC 3.7.1.3
   L-Kynurenine + H2O <-> Anthranilate + L-Alanine  (CYTOPLASM)
   Genes: BNA5
   KEGG R00987

5. L-Formylkynurenine+H2O<=>Formylanthranilate+L-Alanine, EC 3.7.1.3
   H2O + L-Formylkynurenine <-> Formylanthranilate + L-Alanine  (CYTOPLASM)
   Genes: BNA5
   KEGG R03936

6. L-Kynurenine+Oxygen+NADPH+H+=>3-Hydroxy-L-kynurenine+NADP++H2O, EC 1.14.13.9
   L-Kynurenine + NADPH + Oxygen + H+ -> NADP+ + H2O + 3-Hydroxy-L-kynurenine  (CYTOPLASM)
   Genes: BNA4
   KEGG R01960

7. 3-Hydroxy-L-kynurenine+H2O=>3-Hydroxyanthranilate+L-Alanine, EC 3.7.1.3
   H2O + 3-Hydroxy-L-kynurenine -> 3-Hydroxyanthranilate + L-Alanine  (CYTOPLASM)
   Genes: BNA5
   KEGG R02668

8. 3-Hydroxyanthranilate+Oxygen=>2-Amino-3-carboxymuconatesemialdehyde, EC 1.13.11.6
   Oxygen + 3-Hydroxyanthranilate -> 2-Amino-3-carboxymuconate semialdehyde  (CYTOPLASM)
   Genes: BNA1
   KEGG R02665

9. 2-Amino-3-carboxymuconatesemialdehyde=>Quinolinate+H2O
   2-Amino-3-carboxymuconate semialdehyde -> Quinolinate + H2O  (CYTOPLASM)
   KEGG R04293

10. 2Acetyl-CoA=>CoA+Acetoacetyl-CoA, EC 2.3.1.9
   2 Acetyl-CoA -> CoA + Acetoacetyl-CoA  (CYTOPLASM)
   Genes: ERG10
   KEGG R00238

Subsystem: Tryptophan metabolism